eciML1515_batch (ecModels, model): Reactions with no subsystem (part 6 of 16)
Organism: Escherichia coli str. K-12 substr. MG1655
3793 reactions and 1259 genes.

- D-Mannose 6-phosphate + 2.0591e-06 prot_P24175 -> D-Mannose 1-phosphate in the cytosol. Phosphomannomutase (reversible) (No1), encoded by cpsG.
- D-Mannose 1-phosphate + 6.3131e-05 prot_P24175 -> D-Mannose 6-phosphate in the cytosol. Phosphomannomutase (No1), encoded by cpsG.
- H+ + D-Mannose 1-phosphate + GDP + 1.418e-06 prot_P24174 -> Phosphate + GDP-D-mannose in the cytosol. Mannose-1-phosphate guanylyltransferase (GDP) (No1), encoded by cpsB.
- GDP-D-mannose + 5.5556e-05 prot_P0AC88 -> H2O + GDP-4-dehydro-6-deoxy-D-mannose in the cytosol. GDP-D-mannose dehydratase (No1), encoded by gmd.
- GDP-4-dehydro-6-deoxy-D-mannose + 0.00037037 prot_P32055 -> GDP-4-oxo-L-fucose in the cytosol. GDP-4-dehydro-6-deoxy-D-mannose epimerase (No1), encoded by fcl.
- H+ + GDP-4-oxo-L-fucose + NADPH + 0.00037037 prot_P32055 -> NADP + GDP-L-fucose in the cytosol. GDP-4-oxo-L-fucose reductase (No1), encoded by fcl.
- GDP-D-mannose + H2O + 1.8618e-07 prot_P32056 -> H+ + GDP + D-Mannose in the cytosol. GDP-mannose mannosyl hydrolase (No1), encoded by gmm.
- GDP-D-mannose + H2O + 1.8618e-07 prot_P37128 -> 2 H+ + D-Mannose 1-phosphate + GMP in the cytosol. GDP-mannose phyrophosphatase (No1), encoded by nudK.
- 2.2806e-06 prot_P33570 + pmet_TKT2 -> Glyceraldehyde 3-phosphate + D-Fructose 6-phosphate in the cytosol. Transketolase (No2), encoded by tktB.
- pmet_FCLPA + 1.462e-05 prot_P0AB87 -> Dihydroxyacetone phosphate + L-Lactaldehyde in the cytosol. L-fuculose 1-phosphate aldolase (No2), encoded by fucA.
- 1.4393e-05 prot_P0AB87 + pmet_FCLPA_REV -> L-Fuculose 1-phosphate in the cytosol. L-fuculose 1-phosphate aldolase (reversible) (No2), encoded by fucA.
- Glycerol 3-phosphate + CDP-1,2-dioctadecanoylglycerol + 3.7879e-06 prot_P0ABF8 -> H+ + CMP + Phosphatidylglycerophosphate (dioctadecanoyl, n-C18:0) in the cytosol. Phosphatidylglycerol synthase (n-C18:0) (No1), encoded by pgsA.
- H2O + Phosphatidylglycerophosphate (dioctadecanoyl, n-C18:0) -> pmet_PGPP180 in the cytosol. Phosphatidylglycerol phosphate phosphatase (n-C18:0) (arm), encoded by pgpA or pgpB.
- 1.1574e-05 prot_P18200 + pmet_PGPP180 -> Phosphate + Phosphatidylglycerol (dioctadecanoyl, n-C18:0) in the cytosol. Phosphatidylglycerol phosphate phosphatase (n-C18:0) (No1), encoded by pgpA.
- 2-Acyl-sn-glycero-3-phosphoglycerol (n-C18:0) + Phosphatidylglycerol (dioctadecanoyl, n-C18:0) + 1.7955e-05 prot_P07000 -> Glycerophosphoglycerol + Acyl phosphatidylglycerol (n-C18:0) in the cytosol. Lysophospholipase L2 (acyltransferase, 2-acyl-glycerophosphoglycerol, n-C18:0) (No1), encoded by pldB.
- Glycerophosphoglycerol + H2O + 8.4175e-05 prot_P10908 -> H+ + Glycerol 3-phosphate + Glycerol in the cytosol. Glycerophosphodiester phosphodiesterase (Glycerophosphoglycerol) (No1), encoded by ugpQ.
- Glycerol 3-phosphate + CDP-1,2-ditetradec-7-enoylglycerol + 3.7879e-06 prot_P0ABF8 -> Phosphatidylglycerophosphate (ditetradec-7-enoyl, n-C14:1) + H+ + CMP in the cytosol. Phosphatidylglycerol synthase (n-C14:1) (No1), encoded by pgsA.
- Phosphatidylglycerophosphate (ditetradec-7-enoyl, n-C14:1) + H2O -> pmet_PGPP141 in the cytosol. Phosphatidylglycerol phosphate phosphatase (n-C14:1) (arm), encoded by pgpA or pgpB.
- 1.1574e-05 prot_P18200 + pmet_PGPP141 -> Phosphate + Phosphatidylglycerol (ditetradec-7-enoyl, n-C14:1) in the cytosol. Phosphatidylglycerol phosphate phosphatase (n-C14:1) (No1), encoded by pgpA.
- 2-Acyl-sn-glycero-3-phosphoglycerol (n-C14:1) + Phosphatidylglycerol (ditetradec-7-enoyl, n-C14:1) + 1.7955e-05 prot_P07000 -> Glycerophosphoglycerol + Acyl phosphatidylglycerol (n-C14:1) in the cytosol. Lysophospholipase L2 (acyltransferase, 2-acyl-glycerophosphoglycerol, n-C14:1) (No1), encoded by pldB.
- Phosphatidylglycerol (ditetradec-7-enoyl, n-C14:1) + 2-Acyl-sn-glycero-3-phosphoethanolamine (n-C14:1) + 1.7955e-05 prot_P07000 -> Acyl phosphatidylglycerol (n-C14:1) + Sn-Glycero-3-phosphoethanolamine in the cytosol. Lysophospholipase L2 (acyltransferase, 2-acyl-glycerophosphoethanolamine, n-C14:1) (No1), encoded by pldB.
- Sn-Glycero-3-phosphoethanolamine + H2O + 8.4175e-05 prot_P10908 -> H+ + Glycerol 3-phosphate + Ethanolamine in the cytosol. Glycerophosphodiester phosphodiesterase (Glycerophosphoethanolamine) (No1), encoded by ugpQ.
- Ethanolamine + 3.6075e-07 prot_P0AEJ6 + 3.6075e-07 prot_P19636 -> Ammonium + Acetaldehyde in the cytosol. Ethanolamine ammonia-lyase (No1), encoded by eutB and eutC.
- Glycerol 3-phosphate + Myristoyl-ACP (n-C14:0ACP) + 2.7852e-05 prot_P0A6A8 + 2.7852e-05 prot_P0A7A7 -> 1-tetradecanoyl-sn-glycerol 3-phosphate + Acyl carrier protein in the cytosol. Glycerol-3-phosphate acyltransferase (C14:0) (No1), encoded by acpP and plsB.
- 1-tetradecanoyl-sn-glycerol 3-phosphate + Myristoyl-ACP (n-C14:0ACP) + 1.7581e-07 prot_P26647 -> 1,2-ditetradecanoyl-sn-glycerol 3-phosphate + Acyl carrier protein in the cytosol. 1-tetradecanoyl-sn-glycerol 3-phosphate O-acyltransferase (n-C14:0) (No1), encoded by plsC.
- H+ + CTP + 1,2-ditetradecanoyl-sn-glycerol 3-phosphate + 3.1141e-05 prot_P0ABG1 -> CDP-1,2-ditetradecanoylglycerol + Diphosphate in the cytosol. CDP-diacylglycerol synthetase (n-C14:0) (No1), encoded by cdsA.
- L-Serine + CDP-1,2-ditetradecanoylglycerol + 8.547e-07 prot_P23830 -> H+ + Phosphatidylserine (ditetradecanoyl, n-C14:0) + CMP in the cytosol. Phosphatidylserine syntase (n-C14:0) (No1), encoded by pssA.
- H+ + Phosphatidylserine (ditetradecanoyl, n-C14:0) + 7.5758e-07 prot_P0A8K1 -> Phosphatidylethanolamine (ditetradecanoyl, n-C14:0) + CO2 in the cytosol. Phosphatidylserine decarboxylase (n-C14:0) (No1), encoded by psd.
- CDP-1,2-ditetradecanoylglycerol + H2O + 1.8618e-07 prot_P06282 -> 2 H+ + 1,2-ditetradecanoyl-sn-glycerol 3-phosphate + CMP in the cytosol. CDP-Diacylglycerol pyrophostatase (n-C14:0) (No1), encoded by cdh.
- 1,2-ditetradecanoyl-sn-glycerol 3-phosphate + H2O + 9.5785e-07 prot_P0A924 -> Phosphate + 1,2-Diacyl-sn-glycerol (ditetradecanoyl, n-C14:0) in the cytosol. Phosphatidate phosphatase (n-C14:0) (No1), encoded by pgpB.
- ATP + 1,2-Diacyl-sn-glycerol (ditetradecanoyl, n-C14:0) + 1.2077e-05 prot_P0ABN1 -> H+ + ADP + 1,2-ditetradecanoyl-sn-glycerol 3-phosphate in the cytosol. Diacylglycerol kinase (n-C14:0) (No1), encoded by dgkA.
- Glycerol 3-phosphate + CDP-1,2-ditetradecanoylglycerol + 3.7879e-06 prot_P0ABF8 -> H+ + Phosphatidylglycerophosphate (ditetradecanoyl, n-C14:0) + CMP in the cytosol. Phosphatidylglycerol synthase (n-C14:0) (No1), encoded by pgsA.
- Phosphatidylglycerophosphate (ditetradecanoyl, n-C14:0) + H2O -> pmet_PGPP140 in the cytosol. Phosphatidylglycerol phosphate phosphatase (n-C14:0) (arm), encoded by pgpA or pgpB.
- 1.1574e-05 prot_P18200 + pmet_PGPP140 -> Phosphate + Phosphatidylglycerol (ditetradecanoyl, n-C14:0) in the cytosol. Phosphatidylglycerol phosphate phosphatase (n-C14:0) (No1), encoded by pgpA.
- 2-Acyl-sn-glycero-3-phosphoglycerol (n-C14:0) + Phosphatidylglycerol (ditetradecanoyl, n-C14:0) + 1.7955e-05 prot_P07000 -> Glycerophosphoglycerol + Acyl phosphatidylglycerol (n-C14:0) in the cytosol. Lysophospholipase L2 (acyltransferase, 2-acyl-glycerophosphoglycerol, n-C14:0) (No1), encoded by pldB.
- 2-Acyl-sn-glycero-3-phosphoethanolamine (n-C14:0) + Phosphatidylglycerol (ditetradecanoyl, n-C14:0) + 1.7955e-05 prot_P07000 -> Acyl phosphatidylglycerol (n-C14:0) + Sn-Glycero-3-phosphoethanolamine in the cytosol. Lysophospholipase L2 (acyltransferase, 2-acyl-glycerophosphoethanolamine, n-C14:0) (No1), encoded by pldB.
- 9.5785e-07 prot_P0A924 + pmet_PGPP140 -> Phosphate + Phosphatidylglycerol (ditetradecanoyl, n-C14:0) in the cytosol. Phosphatidylglycerol phosphate phosphatase (n-C14:0) (No2), encoded by pgpB.
- Glycerol 3-phosphate + Cis-hexadec-9-enoyl-[acyl-carrier protein] (n-C16:1) + 2.7852e-05 prot_P0A6A8 + 2.7852e-05 prot_P0A7A7 -> 1-hexadec-9-enoyl-sn-glycerol 3-phosphate + Acyl carrier protein in the cytosol. Glycerol-3-phosphate acyltransferase (C16:1) (No1), encoded by acpP and plsB.
- Cis-hexadec-9-enoyl-[acyl-carrier protein] (n-C16:1) + 1-hexadec-9-enoyl-sn-glycerol 3-phosphate + 1.7581e-07 prot_P26647 -> 1,2-dihexadec-9-enoyl-sn-glycerol 3-phosphate + Acyl carrier protein in the cytosol. 1-hexadec-7-enoyl-sn-glycerol 3-phosphate O-acyltransferase (n-C16:1) (No1), encoded by plsC.
- H+ + CTP + 1,2-dihexadec-9-enoyl-sn-glycerol 3-phosphate + 3.1141e-05 prot_P0ABG1 -> CDP-1,2-dihexadec-9-enoylglycerol + Diphosphate in the cytosol. CDP-diacylglycerol synthetase (n-C16:1) (No1), encoded by cdsA.
- CDP-1,2-dihexadec-9-enoylglycerol + H2O + 1.8618e-07 prot_P06282 -> 2 H+ + 1,2-dihexadec-9-enoyl-sn-glycerol 3-phosphate + CMP in the cytosol. CDP-Diacylglycerol pyrophostatase (n-C16:1) (No1), encoded by cdh.
- 1,2-dihexadec-9-enoyl-sn-glycerol 3-phosphate + H2O + 9.5785e-07 prot_P0A924 -> Phosphate + 1,2-Diacyl-sn-glycerol (dihexadec-9-enoyl, n-C16:1) in the cytosol. Phosphatidate phosphatase (n-C16:1) (No1), encoded by pgpB.
- ATP + 1,2-Diacyl-sn-glycerol (dihexadec-9-enoyl, n-C16:1) + 1.2077e-05 prot_P0ABN1 -> H+ + ADP + 1,2-dihexadec-9-enoyl-sn-glycerol 3-phosphate in the cytosol. Diacylglycerol kinase (n-C16:1) (No1), encoded by dgkA.
- CDP-1,2-dihexadec-9-enoylglycerol + L-Serine + 8.547e-07 prot_P23830 -> H+ + Phosphatidylserine (dihexadec-9-enoyl, n-C16:1) + CMP in the cytosol. Phosphatidylserine syntase (n-C16:1) (No1), encoded by pssA.
- H+ + Phosphatidylserine (dihexadec-9-enoyl, n-C16:1) + 7.5758e-07 prot_P0A8K1 -> Phosphatidylethanolamine + CO2 in the cytosol. Phosphatidylserine decarboxylase (n-C16:1) (No1), encoded by psd.
- 2 S-Adenosyl-L-methionine + Phosphatidylethanolamine + 0.00025253 prot_P0A9H7 -> 2 H+ + Cyclopropane phosphatidylethanolamine (dihexadec-9,10-cyclo-anoyl, n-C16:0 cyclo) + 2 S-Adenosyl-L-homocysteine in the cytosol. Cyclopropane fatty acid synthase (Phosphatidylethanolamine, n-C16:0) (No1), encoded by cfa.
- CDP-1,2-dihexadec-9-enoylglycerol + Glycerol 3-phosphate + 3.7879e-06 prot_P0ABF8 -> H+ + Phosphatidylglycerophosphate (dihexadec-9-enoyl, n-C16:1) + CMP in the cytosol. Phosphatidylglycerol synthase (n-C16:1) (No1), encoded by pgsA.
- Phosphatidylglycerophosphate (dihexadec-9-enoyl, n-C16:1) + H2O -> pmet_PGPP161 in the cytosol. Phosphatidylglycerol phosphate phosphatase (n-C16:1) (arm), encoded by pgpA or pgpB.
- 1.1574e-05 prot_P18200 + pmet_PGPP161 -> Phosphatidylglycerol (dihexadec-9-enoyl, n-C16:1) + Phosphate in the cytosol. Phosphatidylglycerol phosphate phosphatase (n-C16:1) (No1), encoded by pgpA.
- Phosphatidylglycerol (dihexadec-9-enoyl, n-C16:1) + 2-Acyl-sn-glycero-3-phosphoglycerol (n-C16:1) + 1.7955e-05 prot_P07000 -> Glycerophosphoglycerol + Acyl phosphatidylglycerol (n-C16:1) in the cytosol. Lysophospholipase L2 (acyltransferase, 2-acyl-glycerophosphoglycerol, n-C16:1) (No1), encoded by pldB.
- Phosphatidylglycerol (dihexadec-9-enoyl, n-C16:1) + 2 S-Adenosyl-L-methionine + 0.00025253 prot_P0A9H7 -> 2 H+ + 2 S-Adenosyl-L-homocysteine + Cyclopropane phosphatidylglycerol (dihexadec-9,10-cyclo-anoyl, n-C16:0 cyclo) in the cytosol. Cyclopropane fatty acid synthase (Phosphatidylglycerol, n-C16:0) (No1), encoded by cfa.
- Phosphatidylglycerol (dihexadec-9-enoyl, n-C16:1) + 2-Acyl-sn-glycero-3-phosphoethanolamine (n-C16:1) + 1.7955e-05 prot_P07000 -> Acyl phosphatidylglycerol (n-C16:1) + Sn-Glycero-3-phosphoethanolamine in the cytosol. Lysophospholipase L2 (acyltransferase, 2-acyl-glycerophosphoethanolamine, n-C16:1) (No1), encoded by pldB.
- 9.5785e-07 prot_P0A924 + pmet_PGPP161 -> Phosphatidylglycerol (dihexadec-9-enoyl, n-C16:1) + Phosphate in the cytosol. Phosphatidylglycerol phosphate phosphatase (n-C16:1) (No2), encoded by pgpB.
- Glycerol 3-phosphate + CDP-1,2-dihexadecanoylglycerol + 3.7879e-06 prot_P0ABF8 -> H+ + Phosphatidylglycerophosphate (dihexadecanoyl, n-C16:0) + CMP in the cytosol. Phosphatidylglycerol synthase (n-C16:0) (No1), encoded by pgsA.
- Phosphatidylglycerophosphate (dihexadecanoyl, n-C16:0) + H2O -> pmet_PGPP160 in the cytosol. Phosphatidylglycerol phosphate phosphatase (n-C16:0) (arm), encoded by pgpA or pgpB.
- 1.1574e-05 prot_P18200 + pmet_PGPP160 -> Phosphate + Phosphatidylglycerol (dihexadecanoyl, n-C16:0) in the cytosol. Phosphatidylglycerol phosphate phosphatase (n-C16:0) (No1), encoded by pgpA.
- 2-Acyl-sn-glycero-3-phosphoglycerol (n-C16:0) + Phosphatidylglycerol (dihexadecanoyl, n-C16:0) + 1.7955e-05 prot_P07000 -> Glycerophosphoglycerol + Acyl phosphatidylglycerol (n-C16:0) in the cytosol. Lysophospholipase L2 (acyltransferase, 2-acyl-glycerophosphoglycerol, n-C16:0) (No1), encoded by pldB.
- 2-Acyl-sn-glycero-3-phosphoethanolamine (n-C16:0) + Phosphatidylglycerol (dihexadecanoyl, n-C16:0) + 1.7955e-05 prot_P07000 -> Acyl phosphatidylglycerol (n-C16:0) + Sn-Glycero-3-phosphoethanolamine in the cytosol. Lysophospholipase L2 (acyltransferase, 2-acyl-glycerophosphoethanolamine, n-C16:0) (No1), encoded by pldB.
- 9.5785e-07 prot_P0A924 + pmet_PGPP160 -> Phosphate + Phosphatidylglycerol (dihexadecanoyl, n-C16:0) in the cytosol. Phosphatidylglycerol phosphate phosphatase (n-C16:0) (No2), encoded by pgpB.
- Glycerol 3-phosphate + CDP-1,2-dioctadec-11-enoylglycerol + 3.7879e-06 prot_P0ABF8 -> H+ + CMP + Phosphatidylglycerophosphate (dioctadec-11-enoyl, n-C18:1) in the cytosol. Phosphatidylglycerol synthase (n-C18:1) (No1), encoded by pgsA.
- H2O + Phosphatidylglycerophosphate (dioctadec-11-enoyl, n-C18:1) -> pmet_PGPP181 in the cytosol. Phosphatidylglycerol phosphate phosphatase (n-C18:1) (arm), encoded by pgpB or pgpA.
- 9.5785e-07 prot_P0A924 + pmet_PGPP181 -> Phosphate + Phosphatidylglycerol (dioctadec-11-enoyl, n-C18:1) in the cytosol. Phosphatidylglycerol phosphate phosphatase (n-C18:1) (No1), encoded by pgpB.
- 2-Acyl-sn-glycero-3-phosphoglycerol (n-C18:1) + Phosphatidylglycerol (dioctadec-11-enoyl, n-C18:1) + 1.7955e-05 prot_P07000 -> Glycerophosphoglycerol + Acyl phosphatidylglycerol (n-C18:1) in the cytosol. Lysophospholipase L2 (acyltransferase, 2-acyl-glycerophosphoglycerol, n-C18:1) (No1), encoded by pldB.
- 2-Acyl-sn-glycero-3-phosphoethanolamine (n-C18:1) + Phosphatidylglycerol (dioctadec-11-enoyl, n-C18:1) + 1.7955e-05 prot_P07000 -> Acyl phosphatidylglycerol (n-C18:1) + Sn-Glycero-3-phosphoethanolamine in the cytosol. Lysophospholipase L2 (acyltransferase, 2-acyl-glycerophosphoethanolamine, n-C18:1) (No1), encoded by pldB.
- 2 S-Adenosyl-L-methionine + Phosphatidylglycerol (dioctadec-11-enoyl, n-C18:1) + 0.00025253 prot_P0A9H7 -> 2 H+ + 2 S-Adenosyl-L-homocysteine + Cyclopropane phosphatidylglycerol (dioctadec-11,12-cyclo-anoyl, n-C18:0 cyclo) in the cytosol. Cyclopropane fatty acid synthase (Phosphatidylglycerol, n-C18:0) (No1), encoded by cfa.
- 1.1574e-05 prot_P18200 + pmet_PGPP181 -> Phosphate + Phosphatidylglycerol (dioctadec-11-enoyl, n-C18:1) in the cytosol. Phosphatidylglycerol phosphate phosphatase (n-C18:1) (No2), encoded by pgpA.
- Glycerol 3-phosphate + Dodecanoyl-ACP (n-C12:0ACP) + 2.7852e-05 prot_P0A6A8 + 2.7852e-05 prot_P0A7A7 -> 1-dodecanoyl-sn-glycerol 3-phosphate + Acyl carrier protein in the cytosol. Glycerol-3-phosphate acyltransferase (C12:0) (No1), encoded by acpP and plsB.
- CDP-1,2-didodecanoylglycerol + Glycerol 3-phosphate + 3.7879e-06 prot_P0ABF8 -> H+ + CMP + Phosphatidylglycerophosphate (didodecanoyl, n-C12:0) in the cytosol. Phosphatidylglycerol synthase (n-C12:0) (No1), encoded by pgsA.
- H2O + Phosphatidylglycerophosphate (didodecanoyl, n-C12:0) -> pmet_PGPP120 in the cytosol. Phosphatidylglycerol phosphate phosphatase (n-C14:0) (arm), encoded by pgpA or pgpB.
- 1.1574e-05 prot_P18200 + pmet_PGPP120 -> Phosphate + Phosphatidylglycerol (didodecanoyl, n-C12:0) in the cytosol. Phosphatidylglycerol phosphate phosphatase (n-C14:0) (No1), encoded by pgpA.
- 2-Acyl-sn-glycero-3-phosphoglycerol (n-C12:0) + Phosphatidylglycerol (didodecanoyl, n-C12:0) + 1.7955e-05 prot_P07000 -> Glycerophosphoglycerol + Acyl phosphatidylglycerol (n-C12:0) in the cytosol. Lysophospholipase L2 (acyltransferase, 2-acyl-glycerophosphoglycerol, n-C12:0) (No1), encoded by pldB.
- 2-Acyl-sn-glycero-3-phosphoethanolamine (n-C12:0) + Phosphatidylglycerol (didodecanoyl, n-C12:0) + 1.7955e-05 prot_P07000 -> Acyl phosphatidylglycerol (n-C12:0) + Sn-Glycero-3-phosphoethanolamine in the cytosol. Lysophospholipase L2 (acyltransferase, 2-acyl-glycerophosphoethanolamine, n-C12:0) (No1), encoded by pldB.
- 9.5785e-07 prot_P0A924 + pmet_PGPP120 -> Phosphate + Phosphatidylglycerol (didodecanoyl, n-C12:0) in the cytosol. Phosphatidylglycerol phosphate phosphatase (n-C14:0) (No2), encoded by pgpB.
- Glycerol 3-phosphate + Tetradecanoyl-phosphate (n-C14:0) + 2.7852e-05 prot_P60782 -> H+ + Phosphate + 1-tetradecanoyl-sn-glycerol 3-phosphate in the cytosol. Acyl-phosphate:glycerol-3-phosphate acyltransferase (C14:0) (No1), encoded by plsY.
- Glycerol 3-phosphate + Tetradecanoyl-phosphate (n-C14:1) + 2.7852e-05 prot_P60782 -> H+ + Phosphate + 1-tetradec-7-enoyl-sn-glycerol 3-phosphate in the cytosol. Acyl-phosphate:glycerol-3-phosphate acyltransferase (C14:1) (No1), encoded by plsY.
- Glycerol 3-phosphate + Octadecanoyl-phosphate (n-C18:1) + 2.7852e-05 prot_P60782 -> 1-octadec-11-enoyl-sn-glycerol 3-phosphate + H+ + Phosphate in the cytosol. Acyl-phosphate:glycerol-3-phosphate acyltransferase (C18:1) (No1), encoded by plsY.
- Glycerol 3-phosphate + Hexadecanoyl-phosphate (n-C16:0) + 2.7852e-05 prot_P60782 -> H+ + 1-hexadecanoyl-sn-glycerol 3-phosphate + Phosphate in the cytosol. Acyl-phosphate:glycerol-3-phosphate acyltransferase (C16:0) (No1), encoded by plsY.
- Glycerol 3-phosphate + Hexadecanoyl-phosphate (n-C16:1) + 2.7852e-05 prot_P60782 -> H+ + Phosphate + 1-hexadec-9-enoyl-sn-glycerol 3-phosphate in the cytosol. Acyl-phosphate:glycerol-3-phosphate acyltransferase (C16:1) (No1), encoded by plsY.
- Glycerol 3-phosphate + Octadecanoyl-phosphate (n-C18:0) + 2.7852e-05 prot_P60782 -> H+ + Phosphate + 1-octadecanoyl-sn-glycerol 3-phosphate in the cytosol. Acyl-phosphate:glycerol-3-phosphate acyltransferase (C18:0) (No1), encoded by plsY.
- Glycerol 3-phosphate + Dodecanoly-phosphate (n-C12:0) + 2.7852e-05 prot_P60782 -> H+ + Phosphate + 1-dodecanoyl-sn-glycerol 3-phosphate in the cytosol. Acyl-phosphate:glycerol-3-phosphate acyltransferase (C12:0) (No1), encoded by plsY.
- 9.5785e-07 prot_P0A924 + pmet_PGPP141 -> Phosphate + Phosphatidylglycerol (ditetradec-7-enoyl, n-C14:1) in the cytosol. Phosphatidylglycerol phosphate phosphatase (n-C14:1) (No2), encoded by pgpB.
- Phosphatidylglycerol (dioctadecanoyl, n-C18:0) + 2-Acyl-sn-glycero-3-phosphoethanolamine (n-C18:0) + 1.7955e-05 prot_P07000 -> Sn-Glycero-3-phosphoethanolamine + Acyl phosphatidylglycerol (n-C18:0) in the cytosol. Lysophospholipase L2 (acyltransferase, 2-acyl-glycerophosphoethanolamine, n-C18:0) (No1), encoded by pldB.
- 9.5785e-07 prot_P0A924 + pmet_PGPP180 -> Phosphate + Phosphatidylglycerol (dioctadecanoyl, n-C18:0) in the cytosol. Phosphatidylglycerol phosphate phosphatase (n-C18:0) (No2), encoded by pgpB.
- pmet_TGBPA + 1.1431e-05 prot_P0C8J6 + 1.1431e-05 prot_P0C8J8 -> Dihydroxyacetone phosphate + Glyceraldehyde 3-phosphate in the cytosol. Tagatose-bisphosphate aldolase (No2), encoded by gatZ and gatY.
- 1.1431e-05 prot_P0C8J6 + 1.1431e-05 prot_P0C8J8 + pmet_TGBPA_REV -> D-Tagatose 1,6-biphosphate in the cytosol. Tagatose-bisphosphate aldolase (reversible) (No2), encoded by gatZ and gatY.
- 5 H+ + 3 NADH + Nitrite + 2.9677e-06 prot_P08201 + 2.9677e-06 prot_P0A9I8 -> 3 NAD+ + Ammonium + 2 H2O in the cytosol. Nitrite Reductase (NADH) (No1), encoded by nirD and nirB.
- pmet_NO3R2pp [cytosol] + 7.3099e-05 prot_P09152 [cytosol] + 7.3099e-05 prot_P0AF26 [cytosol] + 7.3099e-05 prot_P11349 [cytosol] + 7.3099e-05 prot_P11350 [cytosol] -> 2 H+ [periplasm] + H2O [cytosol] + Menaquinone 8 [cytosol] + Nitrite [cytosol]. Nitrate reductase (Menaquinol-8) (periplasm) (No2), encoded by narG and narI and narJ and narH.
- 1.0684e-05 prot_P0AGE6 + pmet_NADH10 -> NAD+ + Menaquinol 8 in the cytosol. NADH dehydrogenase (menaquinone-8 & 0 protons) (No2), encoded by yieF.
- 3.1211e-05 prot_P0A754 + pmet_NADH10 -> NAD+ + Menaquinol 8 in the cytosol. NADH dehydrogenase (menaquinone-8 & 0 protons) (No3), encoded by kefF.
- 3.1211e-05 prot_P0A8G6 + pmet_NADH10 -> NAD+ + Menaquinol 8 in the cytosol. NADH dehydrogenase (menaquinone-8 & 0 protons) (No4), encoded by wrbA.
- 6.5206e-07 prot_P0AAJ1 + 6.5206e-07 prot_P76173 + 6.5206e-07 prot_P77374 + 6.5206e-07 prot_P77783 + pmet_TMAOR1 -> Trimethylamine + H2O + Menaquinone 8 in the cytosol. Trimethylamine N-oxide reductase (menaquinol 8) (No2), encoded by ynfG and ynfH and ynfF and ynfE.
- pmet_NADH9 + 3.1211e-05 prot_P0A8G6 -> NAD+ + 2-Demethylmenaquinol 8 in the cytosol. NADH dehydrogenase (demethylmenaquinone-8 & 0 protons) (No2), encoded by wrbA.
- pmet_NADH9 + 3.1211e-05 prot_P0A754 -> NAD+ + 2-Demethylmenaquinol 8 in the cytosol. NADH dehydrogenase (demethylmenaquinone-8 & 0 protons) (No3), encoded by kefF.
- pmet_NADH9 + 1.0684e-05 prot_P0AGE6 -> NAD+ + 2-Demethylmenaquinol 8 in the cytosol. NADH dehydrogenase (demethylmenaquinone-8 & 0 protons) (No4), encoded by yieF.
- 2 H+ + 2-Demethylmenaquinone 8 + Hydrogen -> pmet_HYD3pp in the cytosol. Hydrogenase (Demethylmenaquinone-8: 2 protons) (periplasm) (arm), encoded by (hyaB and hyaC and hyaA) or (hybC and hybO and hybA and hybB).
- 4 H+ [cytosol] + 2-Demethylmenaquinone 8 [cytosol] + NADH [cytosol] + 1.8519e-07 prot_P0AFC3 [cytosol] + 1.8519e-07 prot_P0AFC7 [cytosol] + 1.8519e-07 prot_P0AFD1 [cytosol] + 1.8519e-07 prot_P0AFD4 [cytosol] + 1.8519e-07 prot_P0AFD6 [cytosol] + 1.8519e-07 prot_P0AFE0 [cytosol] + 1.8519e-07 prot_P0AFE4 [cytosol] + 1.8519e-07 prot_P0AFE8 [cytosol] + 1.8519e-07 prot_P0AFF0 [cytosol] + 1.8519e-07 prot_P31979 [cytosol] + 1.8519e-07 prot_P33599 [cytosol] + 1.8519e-07 prot_P33602 [cytosol] + 1.8519e-07 prot_P33607 [cytosol] -> 3 H+ [periplasm] + NAD+ [cytosol] + 2-Demethylmenaquinol 8 [cytosol]. NADH dehydrogenase (demethylmenaquinone-8 & 3 protons) (periplasm) (No1), encoded by nuoK and nuoM and nuoF and nuoH and nuoL and nuoA and nuoN and nuoB and nuoG and nuoI and nuoC and nuoJ and nuoE.
- L-Aspartate + 1.5432e-06 prot_P0AC38 -> Ammonium + Fumarate in the cytosol. L-aspartase (No1), encoded by aspA.
- L-Aspartate + Ammonium + ATP -> pmet_ASNS2 in the cytosol. Asparagine synthetase (arm), encoded by asnA or asnB.
- pmet_ASNS2 + 9.2593e-05 prot_P00963 -> H+ + Diphosphate + AMP + L-Asparagine in the cytosol. Asparagine synthetase (No1), encoded by asnA.
- H2O + L-Asparagine -> pmet_ASNN in the cytosol. L-asparaginase (arm), encoded by ansA or iaaA.
- pmet_ASNN + 4.9164e-07 prot_P0A962 -> L-Aspartate + Ammonium in the cytosol. L-asparaginase (No1), encoded by ansA.
- L-Aspartate + Carbamoyl phosphate -> pmet_ASPCT in the cytosol. Aspartate carbamoyltransferase (arm), encoded by (pyrI and pyrB) or pyrB.
- pmet_ASPCT + 6.6613e-07 prot_P0A786 + 6.6613e-07 prot_P0A7F3 -> H+ + Phosphate + N-Carbamoyl-L-aspartate in the cytosol. Aspartate carbamoyltransferase (No1), encoded by pyrI and pyrB.
- H+ + N-Carbamoyl-L-aspartate + 0.00011201 prot_P05020 -> (S)-Dihydroorotate + H2O in the cytosol. Dihydroorotase (reversible) (No1), encoded by pyrC.
- (S)-Dihydroorotate + H2O + 0.00014854 prot_P05020 -> H+ + N-Carbamoyl-L-aspartate in the cytosol. Dihydroorotase (No1), encoded by pyrC.
- (S)-Dihydroorotate + Ubiquinone-8 + 3.23e-06 prot_P0A7E1 -> Ubiquinol-8 + Orotate in the cytosol. Dihydoorotic acid dehydrogenase (quinone8) (No1), encoded by pyrD.
- 5-Phospho-alpha-D-ribose 1-diphosphate + Orotate + 8.6806e-05 prot_P0A7E3 -> Orotidine 5'-phosphate + Diphosphate in the cytosol. Orotate phosphoribosyltransferase (reversible) (No1), encoded by pyrE.
- H+ + Orotidine 5'-phosphate + 6.6138e-06 prot_P08244 -> UMP + CO2 in the cytosol. Orotidine-5'-phosphate decarboxylase (No1), encoded by pyrF.
- Orotidine 5'-phosphate + Diphosphate + 0.00099206 prot_P0A7E3 -> 5-Phospho-alpha-D-ribose 1-diphosphate + Orotate in the cytosol. Orotate phosphoribosyltransferase (No1), encoded by pyrE.
- L-Glutamine + H2O + 5-Phospho-alpha-D-ribose 1-diphosphate + 4.3259e-06 prot_P0AG16 -> Diphosphate + L-Glutamate + 5-Phospho-beta-D-ribosylamine in the cytosol. Glutamine phosphoribosyldiphosphate amidotransferase (No1), encoded by purF.
- H+ + 5-Phospho-alpha-D-ribose 1-diphosphate + AMP + 4.5777e-06 prot_P0A717 -> Alpha-D-Ribose 5-phosphate + ATP in the cytosol. Phosphoribosylpyrophosphate synthetase (reversible) (No1), encoded by prs.
- pmet_ASPCT + 6.6613e-07 prot_P0A786 -> H+ + Phosphate + N-Carbamoyl-L-aspartate in the cytosol. Aspartate carbamoyltransferase (No2), encoded by pyrB.
- H+ + L-Aspartate + 0.00042735 prot_P0A790 -> Beta-Alanine + CO2 in the cytosol. Aspartate 1-decarboxylase (No1), encoded by panD.
- L-Aspartate + ATP -> pmet_ASPK in the cytosol. Aspartate kinase (arm), encoded by thrA or metL or lysC.
- pmet_ASPK + 4.8991e-06 prot_P00561 -> ADP + 4-Phospho-L-aspartate in the cytosol. Aspartate kinase (No1), encoded by thrA.
- ADP + 4-Phospho-L-aspartate -> pmet_ASPK_REV in the cytosol. Aspartate kinase (reversible) (arm), encoded by thrA or metL or lysC.
- 4.8991e-06 prot_P00561 + pmet_ASPK_REV -> L-Aspartate + ATP in the cytosol. Aspartate kinase (reversible) (No1), encoded by thrA.
- L-Aspartate + Ubiquinone-8 + 5.005e-05 prot_P10902 -> H+ + Ubiquinol-8 + Iminoaspartate in the cytosol. L-aspartate oxidase (No1), encoded by nadB.
- L-Aspartate + O2 + 5.005e-05 prot_P10902 -> H+ + Hydrogen peroxide + Iminoaspartate in the cytosol. L-aspartate oxidase (No1), encoded by nadB.
- L-Aspartate + ATP + L-Glutamine + H2O + 4.5687e-05 prot_P22106 -> H+ + Diphosphate + L-Glutamate + AMP + L-Asparagine in the cytosol. Asparagine synthase (glutamine-hydrolysing) (No1), encoded by asnB.
- 4.8991e-06 prot_P00562 + pmet_ASPK_REV -> L-Aspartate + ATP in the cytosol. Aspartate kinase (reversible) (No2), encoded by metL.
- 4.8991e-06 prot_P08660 + pmet_ASPK_REV -> L-Aspartate + ATP in the cytosol. Aspartate kinase (reversible) (No3), encoded by lysC.
- H+ + NADPH + 4-Phospho-L-aspartate + 1.4831e-06 prot_P0A9Q9 -> L-Aspartate 4-semialdehyde + Phosphate + NADP in the cytosol. Aspartate-semialdehyde dehydrogenase (reversible) (No1), encoded by asd.
- L-Aspartate 4-semialdehyde + Phosphate + NADP + 8.4175e-07 prot_P0A9Q9 -> H+ + NADPH + 4-Phospho-L-aspartate in the cytosol. Aspartate-semialdehyde dehydrogenase (No1), encoded by asd.
- H+ + L-Aspartate 4-semialdehyde + NADPH -> pmet_HSDy_REV in the cytosol. Homoserine dehydrogenase (NADPH) (reversible) (arm), encoded by metL or thrA.
- 1.2302e-05 prot_P00562 + pmet_HSDy_REV -> L-Homoserine + NADP in the cytosol. Homoserine dehydrogenase (NADPH) (reversible) (No1), encoded by metL.
- L-Homoserine + ATP + 1.5179e-05 prot_P00547 -> H+ + ADP + O-Phospho-L-homoserine in the cytosol. Homoserine kinase (No1), encoded by thrB.
- H2O + O-Phospho-L-homoserine + 6.9444e-05 prot_P00934 -> L-Threonine + Phosphate in the cytosol. Threonine synthase (No1), encoded by thrC.
- L-Threonine + NAD+ -> pmet_THRD in the cytosol. L-threonine dehydrogenase (arm), encoded by tdh or yiaY.
- pmet_THRD + 2.0576e-06 prot_P07913 -> H+ + L-2-Amino-3-oxobutanoate + NADH in the cytosol. L-threonine dehydrogenase (No1), encoded by tdh.
- H+ + L-2-Amino-3-oxobutanoate + NADPH + 2.4155e-06 prot_P39831 -> NADP + L-Allo-threonine in the cytosol. L-allo-threonine dehydrogenase (reversible) (No1), encoded by ydfG.
- L-Allo-threonine -> pmet_THRA2 in the cytosol. L-allo-Threonine Aldolase (arm), encoded by glyA or ltaE.
- 4.3403e-07 prot_P0A825 + pmet_THRA2 -> Glycine + Acetaldehyde in the cytosol. L-allo-Threonine Aldolase (No1), encoded by glyA.
- 7.8247e-05 prot_P75823 + pmet_THRA2 -> Glycine + Acetaldehyde in the cytosol. L-allo-Threonine Aldolase (No2), encoded by ltaE.
- NADP + L-Allo-threonine + 4.8225e-05 prot_P39831 -> H+ + L-2-Amino-3-oxobutanoate + NADPH in the cytosol. L-allo-threonine dehydrogenase (No1), encoded by ydfG.
- pmet_THRD + 6.269e-07 prot_P37686 -> H+ + L-2-Amino-3-oxobutanoate + NADH in the cytosol. L-threonine dehydrogenase (No2), encoded by yiaY.
- L-Threonine -> pmet_THRD_L in the cytosol. L-threonine deaminase (arm), encoded by ilvA or tdcB.
- pmet_THRD_L + 4.5545e-10 prot_P04968 -> Ammonium + 2-Oxobutanoate in the cytosol. L-threonine deaminase (No1), encoded by ilvA.
- 2-Oxobutanoate + Coenzyme A -> pmet_OBTFL in the cytosol. 2-Oxobutanoate formate lyase (arm), encoded by (pflA and pflB and grcA) or (pflA and pflB) or (pflA and tdcE).
- 2.1701e-05 prot_P09373 + 2.1701e-05 prot_P0A9N4 + 2.1701e-05 prot_P68066 + pmet_OBTFL -> Propanoyl-CoA + Formate in the cytosol. 2-Oxobutanoate formate lyase (No1), encoded by pflA and pflB and grcA.
- Propanoyl-CoA + NADP + 6.1728e-06 prot_P26646 -> H+ + NADPH + Propenoyl-CoA in the cytosol. Propanoyl-CoA:NADP+ 2-oxidoreductase (No1), encoded by yhdH.
- H+ + NADPH + Propenoyl-CoA + 2.1368e-05 prot_P26646 -> Propanoyl-CoA + NADP in the cytosol. Propanoyl-CoA:NADP+ 2-oxidoreductase (reversible) (No1), encoded by yhdH.
- 2.1701e-05 prot_P09373 + 2.1701e-05 prot_P0A9N4 + pmet_OBTFL -> Propanoyl-CoA + Formate in the cytosol. 2-Oxobutanoate formate lyase (No2), encoded by pflA and pflB.
- 2.1701e-05 prot_P0A9N4 + 2.1701e-05 prot_P42632 + pmet_OBTFL -> Propanoyl-CoA + Formate in the cytosol. 2-Oxobutanoate formate lyase (No3), encoded by pflA and tdcE.
- 2.6455e-05 prot_P0AGF6 + pmet_THRD_L -> Ammonium + 2-Oxobutanoate in the cytosol. L-threonine deaminase (No2), encoded by tdcB.
- L-Threonine -> pmet_THRA in the cytosol. Threonine aldolase (arm), encoded by glyA or ltaE.
- 4.3403e-07 prot_P0A825 + pmet_THRA -> Glycine + Acetaldehyde in the cytosol. Threonine aldolase (No1), encoded by glyA.
- 0.00014854 prot_P75823 + pmet_THRA -> Glycine + Acetaldehyde in the cytosol. Threonine aldolase (No2), encoded by ltaE.
- L-Homoserine + NADP -> pmet_HSDy in the cytosol. Homoserine dehydrogenase (NADPH) (arm), encoded by metL or thrA.
- 1.1574e-05 prot_P00562 + pmet_HSDy -> H+ + L-Aspartate 4-semialdehyde + NADPH in the cytosol. Homoserine dehydrogenase (NADPH) (No1), encoded by metL.
- 1.1574e-05 prot_P00561 + pmet_HSDy -> H+ + L-Aspartate 4-semialdehyde + NADPH in the cytosol. Homoserine dehydrogenase (NADPH) (No2), encoded by thrA.
- 1.2302e-05 prot_P00561 + pmet_HSDy_REV -> L-Homoserine + NADP in the cytosol. Homoserine dehydrogenase (NADPH) (reversible) (No2), encoded by thrA.
- pmet_ASPK + 4.8991e-06 prot_P00562 -> ADP + 4-Phospho-L-aspartate in the cytosol. Aspartate kinase (No2), encoded by metL.
- pmet_ASPK + 4.8991e-06 prot_P08660 -> ADP + 4-Phospho-L-aspartate in the cytosol. Aspartate kinase (No3), encoded by lysC.
- pmet_ASNN + 1.3041e-06 prot_P37595 -> L-Aspartate + Ammonium in the cytosol. L-asparaginase (No2), encoded by iaaA.
- pmet_ASNS2 + 9.4482e-05 prot_P22106 -> H+ + Diphosphate + AMP + L-Asparagine in the cytosol. Asparagine synthetase (No2), encoded by asnB.
- 4.1459e-07 prot_P04693 + pmet_ASPTA_REV -> 2-Oxoglutarate + L-Aspartate in the cytosol. Aspartate transaminase (reversible) (No2), encoded by tyrB.
- L-Tyrosine + S-Adenosyl-L-methionine + NADPH + 1.0684e-06 prot_P30139 -> H+ + P-Cresol + L-Methionine + 5'-Deoxyadenosine + NADP + Dehydroglycine in the cytosol. Tyrosine lyase (No1), encoded by thiG.
- 5'-Deoxyadenosine + H2O + 6.9444e-05 prot_P0AF12 -> 5'-deoxyribose + Adenine in the cytosol. 5'-deoxyadenosine nuclosidase (No1), encoded by mtn.
- IscS with bound sulfur + H+ + 1-deoxy-D-xylulose 5-phosphate + ATP + Dehydroglycine + NADPH + 0.023148 prot_P0A6B7 + 0.023148 prot_O32583 + 0.023148 prot_P30138 + 0.023148 prot_P30140 + 0.023148 prot_P77718 -> Diphosphate + NADP + 2 H2O + 4-Methyl-5-(2-phosphoethyl)-thiazole + AMP + IscS sulfur acceptor protein + CO2 in the cytosol. Thiazole phosphate synthesis (No1), encoded by thiI and thiH and iscS and thiF and thiS.
- H+ + 2-Methyl-4-amino-5-hydroxymethylpyrimidine diphosphate + 4-Methyl-5-(2-phosphoethyl)-thiazole + 0.0014006 prot_P30137 -> Diphosphate + Thiamin monophosphate in the cytosol. Thiamine-phosphate diphosphorylase (No1), encoded by thiE.
- ATP + Thiamin monophosphate + 0.0044092 prot_P0AGG0 -> Thiamine diphosphate + ADP in the cytosol. Thiamine-phosphate kinase (No1), encoded by thiL.
- Thiamine diphosphate + H2O + 1.8618e-07 prot_P0AEI6 -> H+ + Phosphate + Thiamin monophosphate in the cytosol. Thiamin pyrophosphatase (No1), encoded by nudJ.
- L-Cysteine + IscS sulfur acceptor protein + 0.00031928 prot_P0A6B7 -> IscS with bound sulfur + L-Alanine in the cytosol. ISC Cysteine desulfuration (No1), encoded by iscS.
- Pimeloyl-[acyl-carrier protein] + L-Alanine + 0.0046296 prot_P12998 -> 8-Amino-7-oxononanoate + CO2 + Acyl carrier protein in the cytosol. 8-amino-7-oxononanoate synthase (No1), encoded by bioF.
- S-Adenosyl-L-methionine + 8-Amino-7-oxononanoate + 0.00034722 prot_P12995 -> 7,8-Diaminononanoate + S-Adenosyl-4-methylthio-2-oxobutanoate in the cytosol. Adenosylmethionine-8-amino-7-oxononanoate transaminase (No1), encoded by bioA.
- 7,8-Diaminononanoate + S-Adenosyl-4-methylthio-2-oxobutanoate + 0.00034722 prot_P12995 -> S-Adenosyl-L-methionine + 8-Amino-7-oxononanoate in the cytosol. Adenosylmethionine-8-amino-7-oxononanoate transaminase (reversible) (No1), encoded by bioA.
- H+ + S-Adenosyl-L-methionine + 0.00027778 prot_P0A7F6 -> S-Adenosylmethioninamine + CO2 in the cytosol. Adenosylmethionine decarboxylase (No1), encoded by speD.
- S-Adenosyl-L-methionine + 2-Octaprenyl-3-methyl-5-hydroxy-6-methoxy-1,4-benzoquinol + 0.00012626 prot_P17993 -> H+ + Ubiquinol-8 + S-Adenosyl-L-homocysteine in the cytosol. 3-Dimethylubiquinonol 3-methyltransferase (No1), encoded by ubiG.
- S-Adenosyl-L-methionine + 2-Octaprenyl-6-hydroxyphenol + 0.00012626 prot_P17993 -> H+ + S-Adenosyl-L-homocysteine + 2-Octaprenyl-6-methoxyphenol in the cytosol. 2-octaprenyl-6-hydroxyphenol methylase (No1), encoded by ubiG.
- H+ + O2 + 2-Octaprenyl-6-methoxyphenol + NADPH + 4.4092e-06 prot_P25534 -> NADP + H2O + 2-Octaprenyl-6-methoxy-1,4-benzoquinol in the cytosol. 2-octaprenyl-6-methoxyphenol hydroxylase (NADPH) (No1), encoded by ubiH.
- S-Adenosyl-L-methionine + 2-Octaprenyl-6-methoxy-1,4-benzoquinol + 0.00012626 prot_P0A887 -> H+ + S-Adenosyl-L-homocysteine + 2-Octaprenyl-3-methyl-6-methoxy- 1,4-benzoquinol in the cytosol. 2-Octaprenyl-6-methoxy-benzoquinol methylase (No1), encoded by ubiE.
- H+ + O2 + NADPH + 2-Octaprenyl-3-methyl-6-methoxy- 1,4-benzoquinol + 4.4092e-06 prot_P75728 -> NADP + 2-Octaprenyl-3-methyl-5-hydroxy-6-methoxy-1,4-benzoquinol + H2O in the cytosol. 2-Octaprenyl-3-methyl-6-methoxy-1,4-benzoquinol hydroxylase (NADPHl) (No1), encoded by ubiF.
- S-Adenosyl-L-methionine + Trans-Aconitate + 0.00012626 prot_P76145 -> S-Adenosyl-L-homocysteine + E-3-carboxy-2-pentenedioate 6-methyl ester in the cytosol. Trans-aconitate methyltransferase (No1), encoded by tam.
- 2 S-Adenosyl-L-methionine + Coproporphyrinogen III + 3.0864e-07 prot_P32131 -> 2 L-Methionine + 2 5'-Deoxyadenosine + Protoporphyrinogen IX + 2 CO2 in the cytosol. Oxygen Independent coproporphyrinogen-III oxidase (No1), encoded by hemN.
- L-Methionine + ATP + H2O + 0.00018519 prot_P0A817 -> Phosphate + S-Adenosyl-L-methionine + Diphosphate in the cytosol. Methionine adenosyltransferase (No1), encoded by metK.
- 2 S-Adenosyl-L-methionine + Uroporphyrinogen III + 7.3099e-06 prot_P0AEA8 -> H+ + Dihydrosirohydrochlorin + 2 S-Adenosyl-L-homocysteine in the cytosol. Uroporphyrinogen methyltransferase (No1), encoded by cysG.
- NAD+ + Dihydrosirohydrochlorin + 7.3099e-06 prot_P0AEA8 -> H+ + Sirohydrochlorin + NADH in the cytosol. Sirohydrochlorin dehydrogenase (NAD) (No1), encoded by cysG.
- Fe2+ + Sirohydrochlorin + 7.3099e-06 prot_P0AEA8 -> 3 H+ + Siroheme in the cytosol. Sirohydrochlorin ferrochelatase (No1), encoded by cysG.
- 2 S-Adenosyl-L-methionine + Phosphatidylethanolamine (dioctadec-11-enoyl, n-C18:1) + 0.00025253 prot_P0A9H7 -> 2 H+ + 2 S-Adenosyl-L-homocysteine + Cyclopropane phosphatidylethanolamine (dioctadec-11,12-cyclo-anoyl, n-C18:0 cyclo) in the cytosol. Cyclopropane fatty acid synthase (Phosphatidylethanolamine, n-C18:0) (No1), encoded by cfa.